Pathway: Biosynthesis of amino acids - Paracoccus jeotgali
KEGG pathway paru01230
Organism: Paracoccus jeotgali (Prokaryotes > Bacteria > Alphaproteobacteria > Paracoccus)
Derived from the reference map by orthology, which does not show that the pathway is active here.
Class: Pathway map

This map presents a modular architecture of the biosynthesis pathways of twenty amino acids, which may be viewed as consisting of the core part and its extensions. The core part is the KEGG module for conversion of three-carbon compounds from glyceraldehyde-3P to pyruvate, together with the pathways around serine and glycine. This KEGG module is the most conserved one in the KEGG MODULE database and is found in almost all the completely sequenced genomes. The extensions are the pathways containing the reaction modules RM001, RM033, RM032, and RM002 for biosynthesis of branched-chain amino acids (left) and basic amino acids (bottom), and the pathways for biosynthesis of histidine and aromatic amino acids (top right). It is interesting to note that the so-called essential amino acids that cannot be synthesized in human and other organisms generally appear in these extensions. Furthermore, the bottom extension of basic amino acids appears to be most divergent containing multiple pathways for lysine biosynthesis and multiple gene sets for arginine biosynthesis.

Valine/isoleucine biosynthesis, pyruvate => valine / 2-oxobutanoate => isoleucine (module M00019, complete in this genome):
Step 1: Pyruvate => (S)-2-Acetolactate. (S)-2-Acetolactate + CO2 <=> 2 Pyruvate (R00226, EC 2.2.1.6). Catalysed by acetolactate synthase I/II/III large subunit: CYR75_03955, CYR75_09460; acetolactate synthase I/III small subunit: CYR75_09465.
Step 2: (S)-2-Acetolactate <=> 3-Hydroxy-3-methyl-2-oxobutanoic acid (R05071, EC 1.1.1.86). Catalysed by ketol-acid reductoisomerase: CYR75_11670.
Step 3: 3-Hydroxy-3-methyl-2-oxobutanoic acid => (R)-2,3-Dihydroxy-3-methylbutanoate. (R)-2,3-Dihydroxy-3-methylbutanoate + NADP+ <=> 3-Hydroxy-3-methyl-2-oxobutanoic acid + NADPH + H+ (R04440, EC 1.1.1.86). Catalysed by ketol-acid reductoisomerase: CYR75_11670.
Alternative to steps 2-3: (S)-2-Acetolactate => (R)-2,3-Dihydroxy-3-methylbutanoate. (R)-2,3-Dihydroxy-3-methylbutanoate + NADP+ <=> (S)-2-Acetolactate + NADPH + H+ (R04439, EC 1.1.1.86). Catalysed by ketol-acid reductoisomerase: CYR75_11670.
Step 4: (R)-2,3-Dihydroxy-3-methylbutanoate => 3-Methyl-2-oxobutanoic acid. (R)-2,3-Dihydroxy-3-methylbutanoate <=> 3-Methyl-2-oxobutanoic acid + H2O (R04441, EC 4.2.1.9). Catalysed by dihydroxy-acid dehydratase: CYR75_07390.
Step 5: 3-Methyl-2-oxobutanoic acid <=> L-Valine. L-Valine + 2-Oxoglutarate <=> 3-Methyl-2-oxobutanoic acid + L-Glutamate (R01214, EC 2.6.1.42). Catalysed by branched-chain amino acid aminotransferase: CYR75_02475, CYR75_10000.
Step 6: New starting compound: 2-Oxobutanoate => (S)-2-Aceto-2-hydroxybutanoate. Pyruvate + 2-Oxobutanoate <=> (S)-2-Aceto-2-hydroxybutanoate + CO2 (R08648, EC 2.2.1.6). Catalysed by acetolactate synthase I/II/III large subunit: CYR75_03955, CYR75_09460; acetolactate synthase I/III small subunit: CYR75_09465.
Step 7: (S)-2-Aceto-2-hydroxybutanoate <=> (R)-3-Hydroxy-3-methyl-2-oxopentanoate (R05069, EC 1.1.1.86). Catalysed by ketol-acid reductoisomerase: CYR75_11670.
Step 8: (R)-3-Hydroxy-3-methyl-2-oxopentanoate => (R)-2,3-Dihydroxy-3-methylpentanoate. (R)-2,3-Dihydroxy-3-methylpentanoate + NADP+ <=> (R)-3-Hydroxy-3-methyl-2-oxopentanoate + NADPH + H+ (R05068, EC 1.1.1.86). Catalysed by ketol-acid reductoisomerase: CYR75_11670.
Step 9: (R)-2,3-Dihydroxy-3-methylpentanoate => (S)-3-Methyl-2-oxopentanoic acid. (R)-2,3-Dihydroxy-3-methylpentanoate <=> (S)-3-Methyl-2-oxopentanoic acid + H2O (R05070, EC 4.2.1.9). Catalysed by dihydroxy-acid dehydratase: CYR75_07390.
Step 10: (S)-3-Methyl-2-oxopentanoic acid <=> L-Isoleucine. L-Isoleucine + 2-Oxoglutarate <=> (S)-3-Methyl-2-oxopentanoic acid + L-Glutamate (R02199, EC 2.6.1.42). Catalysed by branched-chain amino acid aminotransferase: CYR75_02475, CYR75_10000.

Lysine biosynthesis, succinyl-DAP pathway, aspartate => lysine (module M00016, complete in this genome):
Step 1: L-Aspartate => 4-Phospho-L-aspartate. ATP + L-Aspartate <=> ADP + 4-Phospho-L-aspartate (R00480, EC 2.7.2.4). Catalysed by aspartate kinase: CYR75_03180, CYR75_13870.
Step 2: 4-Phospho-L-aspartate => L-Aspartate 4-semialdehyde. L-Aspartate 4-semialdehyde + Orthophosphate + NADP+ <=> 4-Phospho-L-aspartate + NADPH + H+ (R02291, EC 1.2.1.11). Catalysed by aspartate-semialdehyde dehydrogenase: CYR75_12270, asd (CYR75_14865).
Step 3: L-Aspartate 4-semialdehyde => (2S,4S)-4-Hydroxy-2,3,4,5-tetrahydrodipicolinate. L-Aspartate 4-semialdehyde + Pyruvate <=> (2S,4S)-4-Hydroxy-2,3,4,5-tetrahydrodipicolinate + H2O (R10147, EC 4.3.3.7). Catalysed by 4-hydroxy-tetrahydrodipicolinate synthase: CYR75_12720, CYR75_14790.
Step 4: (2S,4S)-4-Hydroxy-2,3,4,5-tetrahydrodipicolinate => 2,3,4,5-Tetrahydrodipicolinate. 2,3,4,5-Tetrahydrodipicolinate + NAD+ + H2O <=> (2S,4S)-4-Hydroxy-2,3,4,5-tetrahydrodipicolinate + NADH + H+ (R04198, EC 1.17.1.8). Catalysed by 4-hydroxy-tetrahydrodipicolinate reductase: CYR75_10020. Alternatively: 2,3,4,5-Tetrahydrodipicolinate + NADP+ + H2O <=> (2S,4S)-4-Hydroxy-2,3,4,5-tetrahydrodipicolinate + NADPH + H+ (R04199, EC 1.17.1.8). Catalysed by 4-hydroxy-tetrahydrodipicolinate reductase: CYR75_10020.
Step 5: 2,3,4,5-Tetrahydrodipicolinate => N-Succinyl-2-L-amino-6-oxoheptanedioate. Succinyl-CoA + 2,3,4,5-Tetrahydrodipicolinate + H2O <=> CoA + N-Succinyl-2-L-amino-6-oxoheptanedioate (R04365, EC 2.3.1.117). Catalysed by 2,3,4,5-tetrahydropyridine-2,6-dicarboxylate N-succinyltransferase: dapD (CYR75_09560).
Step 6: N-Succinyl-2-L-amino-6-oxoheptanedioate => N-Succinyl-LL-2,6-diaminoheptanedioate. N-Succinyl-LL-2,6-diaminoheptanedioate + 2-Oxoglutarate <=> N-Succinyl-2-L-amino-6-oxoheptanedioate + L-Glutamate (R04475, EC 2.6.1.17). Catalysed by acetylornithine/N-succinyldiaminopimelate aminotransferase: CYR75_11140.
Step 7: N-Succinyl-LL-2,6-diaminoheptanedioate => LL-2,6-Diaminoheptanedioate. N-Succinyl-LL-2,6-diaminoheptanedioate + H2O <=> Succinate + LL-2,6-Diaminoheptanedioate (R02734, EC 3.5.1.18). Catalysed by succinyl-diaminopimelate desuccinylase: CYR75_01620, CYR75_07660.
Step 8: LL-2,6-Diaminoheptanedioate <=> meso-2,6-Diaminoheptanedioate (R02735, EC 5.1.1.7). Catalysed by diaminopimelate epimerase: CYR75_04765.
Step 9: meso-2,6-Diaminoheptanedioate => L-Lysine. meso-2,6-Diaminoheptanedioate <=> L-Lysine + CO2 (R00451, EC 4.1.1.20). Catalysed by diaminopimelate decarboxylase: lysA (CYR75_01590).

Shikimate pathway, phosphoenolpyruvate + erythrose-4P => chorismate (module M00022, complete in this genome):
Step 1: Phosphoenolpyruvate + D-Erythrose 4-phosphate => 2-Dehydro-3-deoxy-D-arabino-heptonate 7-phosphate. Phosphoenolpyruvate + D-Erythrose 4-phosphate + H2O <=> 2-Dehydro-3-deoxy-D-arabino-heptonate 7-phosphate + Orthophosphate (R01826, EC 2.5.1.54). Catalysed by 3-deoxy-7-phosphoheptulonate synthase: CYR75_02815.
Step 2: 2-Dehydro-3-deoxy-D-arabino-heptonate 7-phosphate => 3-Dehydroquinate. 2-Dehydro-3-deoxy-D-arabino-heptonate 7-phosphate <=> 3-Dehydroquinate + Orthophosphate (R03083, EC 4.2.3.4). Catalysed by 3-dehydroquinate synthase: CYR75_06370.
Step 3: 3-Dehydroquinate => 3-Dehydroshikimate. 3-Dehydroquinate <=> 3-Dehydroshikimate + H2O (R03084, EC 4.2.1.10). Catalysed by 3-dehydroquinate dehydratase II: aroQ (CYR75_10895).
Step 4: 3-Dehydroshikimate => Shikimate. Shikimate + NADP+ <=> 3-Dehydroshikimate + NADPH + H+ (R02413, EC 1.1.1.25). Catalysed by shikimate dehydrogenase: CYR75_12990.
Step 5: Shikimate => Shikimate 3-phosphate. ATP + Shikimate <=> ADP + Shikimate 3-phosphate (R02412, EC 2.7.1.71). Catalysed by shikimate kinase: CYR75_06375.
Step 6: Shikimate 3-phosphate => 5-O-(1-Carboxyvinyl)-3-phosphoshikimate. Phosphoenolpyruvate + Shikimate 3-phosphate <=> Orthophosphate + 5-O-(1-Carboxyvinyl)-3-phosphoshikimate (R03460, EC 2.5.1.19). Catalysed by 3-phosphoshikimate 1-carboxyvinyltransferase: aroA (CYR75_00945).
Step 7: 5-O-(1-Carboxyvinyl)-3-phosphoshikimate => Chorismate. 5-O-(1-Carboxyvinyl)-3-phosphoshikimate <=> Chorismate + Orthophosphate (R01714, EC 4.2.3.5). Catalysed by chorismate synthase: CYR75_09600.

Tryptophan biosynthesis, chorismate => tryptophan (module M00023, complete in this genome):
Step 1: Chorismate => Anthranilate. Chorismate + Ammonia <=> Anthranilate + Pyruvate + H2O (R00985, EC 4.1.3.27). Catalysed by anthranilate synthase component I: CYR75_07115; anthranilate synthase component II: CYR75_07130. Alternatively: Chorismate + L-Glutamine <=> Anthranilate + Pyruvate + L-Glutamate (R00986, EC 4.1.3.27). Catalysed by anthranilate synthase component I: CYR75_07115; anthranilate synthase component II: CYR75_07130.
Step 2: Anthranilate => N-(5-Phospho-D-ribosyl)anthranilate. N-(5-Phospho-D-ribosyl)anthranilate + Diphosphate <=> Anthranilate + 5-Phospho-alpha-D-ribose 1-diphosphate (R01073, EC 2.4.2.18). Catalysed by anthranilate phosphoribosyltransferase: trpD (CYR75_07135).
Step 3: N-(5-Phospho-D-ribosyl)anthranilate <=> 1-(2-Carboxyphenylamino)-1-deoxy-D-ribulose 5-phosphate (R03509, EC 5.3.1.24). Catalysed by phosphoribosylanthranilate isomerase: CYR75_02390.
Step 4: 1-(2-Carboxyphenylamino)-1-deoxy-D-ribulose 5-phosphate => Indoleglycerol phosphate. 1-(2-Carboxyphenylamino)-1-deoxy-D-ribulose 5-phosphate <=> Indoleglycerol phosphate + CO2 + H2O (R03508, EC 4.1.1.48). Catalysed by indole-3-glycerol phosphate synthase: CYR75_07145.
Step 5: Indoleglycerol phosphate => L-Tryptophan. L-Serine + Indoleglycerol phosphate <=> L-Tryptophan + D-Glyceraldehyde 3-phosphate + H2O (R02722, EC 4.2.1.20). Catalysed by tryptophan synthase alpha chain: CYR75_03920; tryptophan synthase beta chain: trpB (CYR75_04025).

Glycolysis, core module involving three-carbon compounds (module M00002, complete in this genome):
Step 1: Glycerone phosphate <=> D-Glyceraldehyde 3-phosphate. D-Glyceraldehyde 3-phosphate <=> Glycerone phosphate (R01015, EC 5.3.1.1). Catalysed by triosephosphate isomerase (TIM): CYR75_05725.
Step 2: D-Glyceraldehyde 3-phosphate <=> 3-Phospho-D-glyceroyl phosphate. D-Glyceraldehyde 3-phosphate + Orthophosphate + NAD+ <=> 3-Phospho-D-glyceroyl phosphate + NADH + H+ (R01061, EC 1.2.1.12). Catalysed by glyceraldehyde 3-phosphate dehydrogenase (phosphorylating): gap (CYR75_09000).
Step 3: 3-Phospho-D-glyceroyl phosphate <=> 3-Phospho-D-glycerate. ATP + 3-Phospho-D-glycerate <=> ADP + 3-Phospho-D-glyceroyl phosphate (R01512, EC 2.7.2.3). Catalysed by phosphoglycerate kinase: pgk (CYR75_03130).
Step 4: 3-Phospho-D-glycerate <=> 2-Phospho-D-glycerate. 2-Phospho-D-glycerate <=> 3-Phospho-D-glycerate (R01518, EC 5.4.2.12). Catalysed by 2,3-bisphosphoglycerate-independent phosphoglycerate mutase: CYR75_09585.
Step 5: 2-Phospho-D-glycerate <=> Phosphoenolpyruvate. 2-Phospho-D-glycerate <=> Phosphoenolpyruvate + H2O (R00658, EC 4.2.1.11). Catalysed by enolase 1/2/3: CYR75_07415.
Step 6: Phosphoenolpyruvate => Pyruvate. ATP + Pyruvate <=> ADP + Phosphoenolpyruvate (R00200, EC 2.7.1.40). Catalysed by pyruvate kinase: pyk (CYR75_02200).

Ornithine biosynthesis, glutamate => ornithine (module M00028, complete in this genome):
Step 1: L-Glutamate => N-Acetyl-L-glutamate. Acetyl-CoA + L-Glutamate <=> CoA + N-Acetyl-L-glutamate (R00259, EC 2.3.1.1). Catalysed by glutamate N-acetyltransferase / amino-acid N-acetyltransferase: CYR75_01285.
Step 2: N-Acetyl-L-glutamate => N-Acetyl-L-glutamate 5-phosphate. ATP + N-Acetyl-L-glutamate <=> ADP + N-Acetyl-L-glutamate 5-phosphate (R02649, EC 2.7.2.8). Catalysed by acetylglutamate kinase: argB (CYR75_02320).
Step 3: N-Acetyl-L-glutamate 5-phosphate => N-Acetyl-L-glutamate 5-semialdehyde. N-Acetyl-L-glutamate 5-semialdehyde + Orthophosphate + NADP+ <=> N-Acetyl-L-glutamate 5-phosphate + NADPH + H+ (R03443, EC 1.2.1.38). Catalysed by N-acetyl-gamma-glutamyl-phosphate reductase: argC (CYR75_09590).
Step 4: N-Acetyl-L-glutamate 5-semialdehyde => N-Acetylornithine. N-Acetylornithine + 2-Oxoglutarate <=> N-Acetyl-L-glutamate 5-semialdehyde + L-Glutamate (R02283, EC 2.6.1.11). Catalysed by acetylornithine/N-succinyldiaminopimelate aminotransferase: CYR75_11140.
Step 5: N-Acetylornithine => L-Ornithine. N-Acetylornithine + L-Glutamate <=> L-Ornithine + N-Acetyl-L-glutamate (R02282, EC 2.3.1.35). Catalysed by glutamate N-acetyltransferase / amino-acid N-acetyltransferase: CYR75_01285.

Pentose phosphate pathway, non-oxidative phase, fructose-6P => ribose-5P (module M00007, complete in this genome):
Step 1: D-Fructose 6-phosphate + D-Glyceraldehyde 3-phosphate <=> D-Erythrose 4-phosphate + D-Xylulose 5-phosphate (R01067, EC 2.2.1.1). Catalysed by transketolase: tkt (CYR75_03795).
Step 2: D-Erythrose 4-phosphate + D-Fructose 6-phosphate <=> Sedoheptulose 7-phosphate + D-Glyceraldehyde 3-phosphate. Sedoheptulose 7-phosphate + D-Glyceraldehyde 3-phosphate <=> D-Erythrose 4-phosphate + D-Fructose 6-phosphate (R08575, EC 2.2.1.2). Catalysed by transaldolase: fsa (CYR75_08475).
Step 3: Sedoheptulose 7-phosphate + D-Glyceraldehyde 3-phosphate <=> D-Ribose 5-phosphate + D-Xylulose 5-phosphate (R01641, EC 2.2.1.1). Catalysed by transketolase: tkt.
Step 4: D-Xylulose 5-phosphate <=> D-Ribulose 5-phosphate. D-Ribulose 5-phosphate <=> D-Xylulose 5-phosphate (R01529, EC 5.1.3.1). Catalysed by ribulose-phosphate 3-epimerase: CYR75_09905.
Step 5: D-Ribulose 5-phosphate <=> D-Ribose 5-phosphate. D-Ribose 5-phosphate <=> D-Ribulose 5-phosphate (R01056, EC 5.3.1.6). Catalysed by ribose 5-phosphate isomerase A: CYR75_06810.

Serine biosynthesis, glycerate-3P => serine (module M00020, complete in this genome):
Step 1: 3-Phospho-D-glycerate <=> 3-Phosphonooxypyruvate. 3-Phospho-D-glycerate + NAD+ <=> 3-Phosphonooxypyruvate + NADH + H+ (R01513, EC 1.1.1.95). Catalysed by D-3-phosphoglycerate dehydrogenase / 2-oxoglutarate reductase: CYR75_01340.
Step 2: 3-Phosphonooxypyruvate <=> O-Phospho-L-serine. O-Phospho-L-serine + 2-Oxoglutarate <=> 3-Phosphonooxypyruvate + L-Glutamate (R04173, EC 2.6.1.52). Catalysed by phosphoserine aminotransferase: CYR75_01345.
Step 3: O-Phospho-L-serine => L-Serine. O-Phospho-L-serine + H2O <=> L-Serine + Orthophosphate (R00582, EC 3.1.3.3). Catalysed by phosphoserine phosphatase: serB (CYR75_13840).

Citrate cycle, first carbon oxidation, oxaloacetate => 2-oxoglutarate (module M00010, complete in this genome):
Step 1: Oxaloacetate + Acetyl-CoA => Citrate. Citrate + CoA <=> Acetyl-CoA + H2O + Oxaloacetate (R00351, EC 2.3.3.1, 2.3.3.5). Catalysed by citrate synthase: gltA (CYR75_07015); 2-methylcitrate synthase: CYR75_00755.
Step 2: Citrate => Isocitrate. Citrate <=> cis-Aconitate + H2O (R01325, EC 4.2.1.3). Catalysed by aconitate hydratase: acnA (CYR75_01995). Then: Isocitrate <=> cis-Aconitate + H2O (R01900, EC 4.2.1.3). Catalysed by aconitate hydratase: acnA. Alternatively: Citrate <=> Isocitrate (R01324, EC 4.2.1.3). Catalysed by aconitate hydratase: acnA.
Step 3: Isocitrate => 2-Oxoglutarate. Isocitrate + NADP+ <=> Oxalosuccinate + NADPH + H+ (R01899, EC 1.1.1.42). Catalysed by isocitrate dehydrogenase: CYR75_11570. Then: Oxalosuccinate <=> 2-Oxoglutarate + CO2 (R00268, EC 1.1.1.42). Catalysed by isocitrate dehydrogenase: CYR75_11570. Alternatively: Isocitrate + NADP+ <=> 2-Oxoglutarate + CO2 + NADPH + H+ (R00267, EC 1.1.1.42). Catalysed by isocitrate dehydrogenase: CYR75_11570.

Proline biosynthesis, glutamate => proline (module M00015, complete in this genome):
Step 1: L-Glutamate => L-Glutamyl 5-phosphate. ATP + L-Glutamate <=> ADP + L-Glutamyl 5-phosphate (R00239, EC 2.7.2.11). Catalysed by glutamate 5-kinase: CYR75_07395.
Step 2: L-Glutamyl 5-phosphate => L-Glutamate 5-semialdehyde. L-Glutamate 5-semialdehyde + Orthophosphate + NADP+ <=> L-Glutamyl 5-phosphate + NADPH + H+ (R03313, EC 1.2.1.41). Catalysed by glutamate-5-semialdehyde dehydrogenase: CYR75_03125.
Step 3: L-Glutamate 5-semialdehyde => (S)-1-Pyrroline-5-carboxylate. L-Glutamate 5-semialdehyde <=> (S)-1-Pyrroline-5-carboxylate + H2O (R03314). Non-enzymatic.
Step 4: (S)-1-Pyrroline-5-carboxylate => L-Proline. L-Proline + NADP+ <=> (S)-1-Pyrroline-5-carboxylate + NADPH + H+ (R01251, EC 1.5.1.2). Catalysed by pyrroline-5-carboxylate reductase: CYR75_09240.

Arginine biosynthesis, ornithine => arginine (module M00844, complete in this genome):
Step 1: Carbamoyl phosphate + L-Ornithine => L-Citrulline. Carbamoyl phosphate + L-Ornithine <=> Orthophosphate + L-Citrulline (R01398, EC 2.1.3.3). Catalysed by ornithine carbamoyltransferase: argF (CYR75_11135).
Step 2: L-Citrulline + L-Aspartate => N-(L-Arginino)succinate. ATP + L-Citrulline + L-Aspartate <=> AMP + Diphosphate + N-(L-Arginino)succinate (R01954, EC 6.3.4.5). Catalysed by argininosuccinate synthase: CYR75_11400.
Step 3: N-(L-Arginino)succinate => L-Arginine + Fumarate. N-(L-Arginino)succinate <=> Fumarate + L-Arginine (R01086, EC 4.3.2.1). Catalysed by argininosuccinate lyase: argH (CYR75_01580).

Cysteine biosynthesis, serine => cysteine (module M00021, complete in this genome):
Step 1: L-Serine => O-Acetyl-L-serine. L-Serine + Acetyl-CoA <=> O-Acetyl-L-serine + CoA (R00586, EC 2.3.1.30). Catalysed by serine O-acetyltransferase: cysE (CYR75_03645).
Step 2: O-Acetyl-L-serine + Hydrogen sulfide => L-Cysteine. O-Acetyl-L-serine + Hydrogen sulfide <=> L-Cysteine + Acetate (R00897, EC 2.5.1.47). Catalysed by cysteine synthase: CYR75_06460, CYR75_15810.

Methionine biosynthesis, aspartate => homoserine => methionine (module M00017, partly present):
Step 1: L-Aspartate => 4-Phospho-L-aspartate. Reaction R00480 (CYR75_03180, CYR75_13870), as in step 1 of module M00016.
Step 2: 4-Phospho-L-aspartate => L-Aspartate 4-semialdehyde. Reaction R02291 (CYR75_12270, asd), as in step 2 of module M00016.
Step 3: L-Aspartate 4-semialdehyde => L-Homoserine. L-Homoserine + NAD+ <=> L-Aspartate 4-semialdehyde + NADH + H+ (R01773, EC 1.1.1.3). Catalysed by homoserine dehydrogenase: CYR75_07220. Alternatively: L-Homoserine + NADP+ <=> L-Aspartate 4-semialdehyde + NADPH + H+ (R01775, EC 1.1.1.3). Catalysed by homoserine dehydrogenase: CYR75_07220.
Step 4: L-Homoserine => O-Succinyl-L-homoserine. Succinyl-CoA + L-Homoserine <=> CoA + O-Succinyl-L-homoserine (R01777, EC 2.3.1.46). Catalysed by homoserine O-succinyltransferase/O-acetyltransferase: CYR75_08925.
Step 5: O-Succinyl-L-homoserine => L-Cystathionine. Reaction R03260. No gene is listed for this step.
Step 6: From the product of step 3: L-Homoserine => O-Phospho-L-homoserine. Reaction R01771. No gene is listed for this step.
Step 7: O-Phospho-L-homoserine => L-Cystathionine. Reaction R13363. No gene is listed for this step.
Step 8: L-Cystathionine => L-Homocysteine. L-Cystathionine + H2O <=> L-Homocysteine + Ammonia + Pyruvate (R01286, EC 4.4.1.13). Catalysed by cysteine-S-conjugate beta-lyase: CYR75_01460.
Step 9: L-Homocysteine => L-Methionine. 5-Methyltetrahydrofolate + L-Homocysteine <=> Tetrahydrofolate + L-Methionine (R00946, EC 2.1.1.13). Catalysed by 5-methyltetrahydrofolate--homocysteine methyltransferase: CYR75_10720. Alternatively: 5-Methyltetrahydropteroyltri-L-glutamate + L-Homocysteine <=> Tetrahydropteroyltri-L-glutamate + L-Methionine (R04405, EC 2.1.1.14). Catalysed by 5-methyltetrahydropteroyltriglutamate--homocysteine methyltransferase: CYR75_09305.

Histidine biosynthesis, PRPP => histidine (module M00026, partly present):
Step 1: 5-Phospho-alpha-D-ribose 1-diphosphate => 1-(5-Phospho-D-ribosyl)-ATP. 1-(5-Phospho-D-ribosyl)-ATP + Diphosphate <=> ATP + 5-Phospho-alpha-D-ribose 1-diphosphate (R01071, EC 2.4.2.17). Catalysed by ATP phosphoribosyltransferase: CYR75_04925.
Step 2: 1-(5-Phospho-D-ribosyl)-ATP => Phosphoribosyl-AMP. 1-(5-Phospho-D-ribosyl)-ATP + H2O <=> Phosphoribosyl-AMP + Diphosphate (R04035, EC 3.6.1.31). Catalysed by phosphoribosyl-ATP pyrophosphohydrolase: CYR75_00980.
Step 3: Phosphoribosyl-AMP => 5-(5-Phospho-D-ribosylaminoformimino)-1-(5-phosphoribosyl)-imidazole-4-carboxamide. Phosphoribosyl-AMP + H2O <=> 5-(5-Phospho-D-ribosylaminoformimino)-1-(5-phosphoribosyl)-imidazole-4-carboxamide (R04037, EC 3.5.4.19). Catalysed by phosphoribosyl-AMP cyclohydrolase: CYR75_07255.
Step 4: 5-(5-Phospho-D-ribosylaminoformimino)-1-(5-phosphoribosyl)-imidazole-4-carboxamide <=> N-(5'-Phospho-D-1'-ribulosylformimino)-5-amino-1-(5''-phospho-D-ribosyl)-4-imidazolecarboxamide (R04640, EC 5.3.1.16). Catalysed by phosphoribosylformimino-5-aminoimidazole carboxamide ribotide isomerase: CYR75_00995.
Step 5: N-(5'-Phospho-D-1'-ribulosylformimino)-5-amino-1-(5''-phospho-D-ribosyl)-4-imidazolecarboxamide => D-erythro-1-(Imidazol-4-yl)glycerol 3-phosphate. N-(5'-Phospho-D-1'-ribulosylformimino)-5-amino-1-(5''-phospho-D-ribosyl)-4-imidazolecarboxamide + L-Glutamine <=> D-erythro-1-(Imidazol-4-yl)glycerol 3-phosphate + 1-(5'-Phosphoribosyl)-5-amino-4-imidazolecarboxamide + L-Glutamate (R04558, EC 4.3.2.10). Catalysed by imidazole glycerol-phosphate synthase subunit HisF: CYR75_00985; imidazole glycerol-phosphate synthase subunit HisH: CYR75_01005.
Step 6: D-erythro-1-(Imidazol-4-yl)glycerol 3-phosphate => 3-(Imidazol-4-yl)-2-oxopropyl phosphate. D-erythro-1-(Imidazol-4-yl)glycerol 3-phosphate <=> 3-(Imidazol-4-yl)-2-oxopropyl phosphate + H2O (R03457, EC 4.2.1.19). Catalysed by imidazoleglycerol-phosphate dehydratase: CYR75_01010.
Step 7: 3-(Imidazol-4-yl)-2-oxopropyl phosphate => L-Histidinol phosphate. L-Histidinol phosphate + 2-Oxoglutarate <=> 3-(Imidazol-4-yl)-2-oxopropyl phosphate + L-Glutamate (R03243, EC 2.6.1.9). Catalysed by histidinol-phosphate aminotransferase: CYR75_03070, CYR75_10690.
Step 8: L-Histidinol phosphate => L-Histidinol. Reaction R03013. No gene is listed for this step.
Step 9: L-Histidinol => L-Histidinal. L-Histidinol + NAD+ <=> L-Histidinal + NADH + H+ (R03012, EC 1.1.1.23). Catalysed by histidinol dehydrogenase: hisD (CYR75_02850).
Step 10: L-Histidinal => L-Histidine. L-Histidinal + H2O + NAD+ <=> L-Histidine + NADH + H+ (R01163, EC 1.1.1.23). Catalysed by histidinol dehydrogenase: hisD.

Phenylalanine biosynthesis, chorismate => phenylpyruvate => phenylalanine (module M00024, partly present):
Step 1: Chorismate <=> Prephenate (R01715, EC 5.4.99.5). Catalysed by chorismate mutase: CYR75_06900.
Step 2: Prephenate => Phenylpyruvate. Prephenate <=> Phenylpyruvate + H2O + CO2 (R01373, EC 4.2.1.51). Catalysed by prephenate dehydratase: CYR75_06860.
Step 3: Phenylpyruvate => L-Phenylalanine. L-Phenylalanine + 2-Oxoglutarate <=> Phenylpyruvate + L-Glutamate (R00694, EC 2.6.1.1, 2.6.1.9). Catalysed by aspartate aminotransferase: CYR75_02630; aspartate aminotransferase: CYR75_03965; histidinol-phosphate aminotransferase: CYR75_03070, CYR75_10690.

Isoleucine biosynthesis, pyruvate => 2-oxobutanoate (module M00535, partly present):
Step 1: Pyruvate => (R)-2-Methylmalate. Reaction R07399. No gene is listed for this step.
Step 2: (R)-2-Methylmalate => 2-Methylmaleate. (R)-2-Methylmalate <=> 2-Methylmaleate + H2O (R03896, EC 4.2.1.35). Catalysed by 3-isopropylmalate/(R)-2-methylmalate dehydratase large subunit: leuC (CYR75_01190), leuC (CYR75_10310); 3-isopropylmalate/(R)-2-methylmalate dehydratase small subunit: leuD (CYR75_01185), leuD (CYR75_10305).
Step 3: 2-Methylmaleate => D-erythro-3-Methylmalate. 2-Methylmaleate + H2O <=> D-erythro-3-Methylmalate (R03898, EC 4.2.1.35). Catalysed by 3-isopropylmalate/(R)-2-methylmalate dehydratase large subunit: leuC; 3-isopropylmalate/(R)-2-methylmalate dehydratase small subunit: leuD.
Step 4: D-erythro-3-Methylmalate => 2-Oxobutanoate. 2-Oxobutanoate + CO2 + NADH + H+ <=> D-erythro-3-Methylmalate + NAD+ (R00994, EC 1.1.1.85). Catalysed by 3-isopropylmalate dehydrogenase: leuB (CYR75_01170).

Formaldehyde assimilation, ribulose monophosphate pathway (module M00345, partly present):
Step 1: D-Ribulose 5-phosphate + Formaldehyde <=> D-arabino-Hex-3-ulose 6-phosphate. Reaction R05338. No gene is listed for this step.
Step 2: D-arabino-Hex-3-ulose 6-phosphate <=> D-Fructose 6-phosphate. Reaction R05339. No gene is listed for this step.
Step 3: D-Fructose 6-phosphate <=> D-Fructose 1,6-bisphosphate. ATP + D-Fructose 6-phosphate <=> ADP + D-Fructose 1,6-bisphosphate (R00756, EC 2.7.1.11). Catalysed by 6-phosphofructokinase 2: CYR75_09330.
Step 4: D-Fructose 1,6-bisphosphate <=> D-Glyceraldehyde 3-phosphate. D-Fructose 1,6-bisphosphate <=> Glycerone phosphate + D-Glyceraldehyde 3-phosphate (R01068, EC 4.1.2.13). Catalysed by fructose-bisphosphate aldolase, class II: CYR75_05190; fructose-bisphosphate aldolase, class I: CYR75_03175.

Further reactions:
L-Threonine => 2-Oxobutanoate. L-Threonine <=> 2-Oxobutanoate + Ammonia (R00996, EC 4.3.1.19). Catalysed by threonine dehydratase: CYR75_11390.
L-Methionine => S-Adenosyl-L-methionine. Orthophosphate + Diphosphate + S-Adenosyl-L-methionine <=> ATP + L-Methionine + H2O (R00177, EC 2.5.1.6). Catalysed by S-adenosylmethionine synthetase: CYR75_12915.
S-Adenosyl-L-homocysteine => S-Ribosyl-L-homocysteine. S-Adenosyl-L-homocysteine + H2O <=> S-Ribosyl-L-homocysteine + Adenine (R00194, EC 3.2.2.9). Catalysed by adenosylhomocysteine nucleosidase: CYR75_00270, CYR75_01355.
L-Arginine => L-Ornithine + Urea. L-Arginine + H2O <=> L-Ornithine + Urea (R00551, EC 3.5.3.1). Catalysed by arginase: rocF (CYR75_10730), rocF (CYR75_15490).
O-Phospho-L-homoserine => L-Threonine. O-Phospho-L-homoserine + H2O <=> L-Threonine + Orthophosphate (R01466, EC 4.2.3.1). Catalysed by threonine synthase: CYR75_01715.
Prephenate => 3-(4-Hydroxyphenyl)pyruvate. Prephenate + NAD+ <=> 3-(4-Hydroxyphenyl)pyruvate + CO2 + NADH + H+ (R01728, EC 1.3.1.12). Catalysed by cyclohexadieny/prephenate dehydrogenase: CYR75_03065.
3-(4-Hydroxyphenyl)pyruvate => L-Tyrosine. L-Tyrosine + 2-Oxoglutarate <=> 3-(4-Hydroxyphenyl)pyruvate + L-Glutamate (R00734, EC 2.6.1.1, 2.6.1.9). Catalysed by aspartate aminotransferase: CYR75_02630; aspartate aminotransferase: CYR75_03965; histidinol-phosphate aminotransferase: CYR75_03070, CYR75_10690.
L-Arogenate => L-Tyrosine. L-Arogenate + NAD+ <=> L-Tyrosine + CO2 + NADH + H+ (R00732, EC 1.3.1.43). Catalysed by cyclohexadieny/prephenate dehydrogenase: CYR75_03065.
L-Arogenate => L-Phenylalanine. L-Arogenate <=> L-Phenylalanine + H2O + CO2 (R00691, EC 4.2.1.51). Catalysed by prephenate dehydratase: CYR75_06860.
D-Ribose 5-phosphate => 5-Phospho-alpha-D-ribose 1-diphosphate. ATP + D-Ribose 5-phosphate <=> AMP + 5-Phospho-alpha-D-ribose 1-diphosphate (R01049, EC 2.7.6.1). Catalysed by ribose-phosphate pyrophosphokinase: CYR75_02310.
L-Aspartate 4-semialdehyde => L-2,4-Diaminobutanoate. L-Glutamate + L-Aspartate 4-semialdehyde <=> 2-Oxoglutarate + L-2,4-Diaminobutanoate (R06977, EC 2.6.1.76). Catalysed by diaminobutyrate-2-oxoglutarate transaminase: ectB (CYR75_13860).
Pyruvate => Oxaloacetate. ATP + Pyruvate + HCO3- <=> ADP + Orthophosphate + Oxaloacetate (R00344, EC 6.4.1.1). Catalysed by pyruvate carboxylase: CYR75_07610.
3-Methyl-2-oxobutanoic acid => alpha-Isopropylmalate. alpha-Isopropylmalate + CoA <=> Acetyl-CoA + 3-Methyl-2-oxobutanoic acid + H2O (R01213, EC 2.3.3.13). Catalysed by 2-isopropylmalate synthase: CYR75_05390, CYR75_08835.
alpha-Isopropylmalate => (2R,3S)-3-Isopropylmalate. (2R,3S)-3-Isopropylmalate <=> alpha-Isopropylmalate (R10170, EC 4.2.1.33). Catalysed by 3-isopropylmalate/(R)-2-methylmalate dehydratase large subunit: leuC; 3-isopropylmalate/(R)-2-methylmalate dehydratase small subunit: leuD.
(2R,3S)-3-Isopropylmalate => 4-Methyl-2-oxopentanoate. (2R,3S)-3-Isopropylmalate + NAD+ <=> 4-Methyl-2-oxopentanoate + CO2 + NADH + H+ (R10052, EC 1.1.1.85). Catalysed by 3-isopropylmalate dehydrogenase: leuB.
L-Aspartate <=> Oxaloacetate. L-Aspartate + 2-Oxoglutarate <=> Oxaloacetate + L-Glutamate (R00355, EC 2.6.1.1). Catalysed by aspartate aminotransferase: CYR75_02630; aspartate aminotransferase: CYR75_03965.
L-Glutamate => L-Glutamine. ATP + L-Glutamate + Ammonia <=> ADP + Orthophosphate + L-Glutamine (R00253, EC 6.3.1.2). Catalysed by glutamine synthetase: CYR75_09755, CYR75_09785, glnA (CYR75_10675), glnA (CYR75_15300).
L-Glutamine => L-Glutamate. 2 L-Glutamate + NADP+ <=> L-Glutamine + 2-Oxoglutarate + NADPH + H+ (R00114, EC 1.4.1.13). Catalysed by glutamate synthase (NADPH) large chain: CYR75_15305; glutamate synthase (NADPH) small chain: CYR75_15310.
L-Threonine <=> Glycine. L-Threonine <=> Glycine + Acetaldehyde (R00751, EC 4.1.2.48). Catalysed by threonine aldolase: CYR75_02295.
Glycine <=> L-Serine. 5,10-Methylenetetrahydrofolate + Glycine + H2O <=> Tetrahydrofolate + L-Serine (R00945, EC 2.1.2.1). Catalysed by glycine hydroxymethyltransferase: glyA (CYR75_06995).
L-Serine => Pyruvate. L-Serine <=> Pyruvate + Ammonia (R00220, EC 4.3.1.17, 4.3.1.19). Catalysed by L-serine dehydratase: CYR75_11020; threonine dehydratase: CYR75_11390.
L-Ornithine => L-Proline. L-Ornithine <=> L-Proline + Ammonia (R00671, EC 4.3.1.12). Catalysed by ornithine cyclodeaminase: CYR75_05535, CYR75_15485.
(S)-1-Pyrroline-5-carboxylate => L-Proline. L-Proline + NAD+ <=> (S)-1-Pyrroline-5-carboxylate + NADH + H+ (R01248, EC 1.5.1.2). Catalysed by pyrroline-5-carboxylate reductase: CYR75_09240.
O-Phospho-L-serine => L-Cysteine. O-Phospho-L-serine + Hydrogen sulfide <=> L-Cysteine + Orthophosphate (R07274, EC 2.5.1.47). Catalysed by cysteine synthase: CYR75_06460, CYR75_15810.
L-Histidinol => L-Histidine. L-Histidinol + 2 NAD+ + H2O <=> L-Histidine + 2 NADH + 2 H+ (R01158, EC 1.1.1.23). Catalysed by histidinol dehydrogenase: hisD.
L-Leucine <=> 4-Methyl-2-oxopentanoate. L-Leucine + 2-Oxoglutarate <=> 4-Methyl-2-oxopentanoate + L-Glutamate (R01090, EC 2.6.1.42). Catalysed by branched-chain amino acid aminotransferase: CYR75_02475, CYR75_10000.

Modules complete in this genome:
Valine/isoleucine biosynthesis, pyruvate => valine / 2-oxobutanoate => isoleucine (M00019)
Serine biosynthesis, glycerate-3P => serine (M00020)
Cysteine biosynthesis, serine => cysteine (M00021)
Shikimate pathway, phosphoenolpyruvate + erythrose-4P => chorismate (M00022)
Tryptophan biosynthesis, chorismate => tryptophan (M00023)
Ornithine biosynthesis, glutamate => ornithine (M00028)
Ectoine biosynthesis, aspartate => ectoine (M00033)
Citrate cycle, first carbon oxidation, oxaloacetate => 2-oxoglutarate (M00010)
Glycolysis, core module involving three-carbon compounds (M00002)
PRPP biosynthesis, ribose-5P => PRPP (M00005)
Pentose phosphate pathway, non-oxidative phase, fructose-6P => ribose-5P (M00007)
Proline biosynthesis, glutamate => proline (M00015)
Lysine biosynthesis, succinyl-DAP pathway, aspartate => lysine (M00016)
Isoleucine biosynthesis, threonine => 2-oxobutanoate => isoleucine (M00570)
Leucine biosynthesis, 2-oxoisovalerate => 2-oxoisocaproate (M00432)
Arginine biosynthesis, ornithine => arginine (M00844)
